One subsystem of Path2Models BMID000000142288, a genome-scale metabolic model of Riemerella anatipestifer RA-CH-1: 3 reactions and 4 genes.
The model assigns no subsystems; reactions are grouped by the KEGG pathway of their KEGG reaction, so a group may be only a fragment of its pathway. Arrows are two-way because the pipeline did not curate directions.

1. succinyl-CoA:acetoacetate CoA-transferase, EC 2.8.3.5
   acetoacetate + succinyl-CoA(5-) <-> acetoacetyl-CoA(4-) + succinate(2-)  (intracellular)
   Genes: B739_1748 or B739_1749

2. Acetyl-CoA:acetyl-CoA C-acetyltransferase, EC 2.3.1.16, 2.3.1.9
   CoA + acetoacetyl-CoA(4-) <-> 2 acetyl-CoA(4-)  (intracellular)
   Genes: B739_1184

3. (S)-3-hydroxy-3-methylglutaryl-CoA acetoacetate-lyase (acetyl-CoA-forming), EC 4.1.3.4
   acetoacetate + acetyl-CoA(4-) <-> (3S)-3-hydroxy-3-methylglutaryl-CoA(5-)  (intracellular)
   Genes: B739_0500

Subsystem: Synthesis and degradation of ketone bodies